# De Novo Triacylglycerol Biosynthesis TG(8:0/20:0/a-15:0) (SMP0037305, PW038208)

Organism: Homo sapiens
Category: Metabolic

## Steps
1. NADH + Dihydroxyacetone phosphate + Hydrogen Ion => NAD + Glycerol 3-phosphate; enzyme: Glycerol-3-phosphate dehydrogenase [NAD(+)], cytoplasmic (GPD1)
2. Octanoyl-CoA + Glycerol 3-phosphate => Coenzyme A + LPA(8:0/0:0); enzyme: Glycerol-3-phosphate acyltransferase 1, mitochondrial (GPAM)
3. LPA(8:0/0:0) + Eicosanoyl-CoA => Coenzyme A + PA(8:0/20:0); enzyme: 1-acyl-sn-glycerol-3-phosphate acyltransferase alpha (AGPAT1)
4. PA(8:0/20:0) + Water => DG(8:0/20:0/0:0) + Phosphate; enzyme: Phosphatidate phosphatase LPIN1 (LPIN1)
5. DG(8:0/20:0/0:0) + Anteisopentadecanoyl-CoA => Coenzyme A + TG(8:0/20:0/a-15:0); enzyme: Diacylglycerol O-acyltransferase 1 (DGAT1)

## Linked pathways
Glycolysis via Dihydroxyacetone phosphate

## Proteins
Glycerol-3-phosphate acyltransferase 1, mitochondrial (GPAM, Q9HCL2); Glycerol-3-phosphate dehydrogenase [NAD(+)], cytoplasmic (GPD1, P21695); 1-acyl-sn-glycerol-3-phosphate acyltransferase alpha (AGPAT1, Q99943); Diacylglycerol O-acyltransferase 1 (DGAT1, O75907); Phosphatidate phosphatase LPIN1 (LPIN1, Q14693)

## Metabolites
Anteisopentadecanoyl-CoA; Coenzyme A; DG(8:0/20:0/0:0); Dihydroxyacetone phosphate; Eicosanoyl-CoA; Glycerol 3-phosphate; Hydrogen Ion; LPA(8:0/0:0); NAD; NADH; Octanoyl-CoA; PA(8:0/20:0); Phosphate; TG(8:0/20:0/a-15:0); Water

## Description
A triglyceride (TG, triacylglycerol, TAG, or triacylglyceride) is an ester derived from glycerol and three fatty acids. Triglycerides are the main constituents of body fat in humans and other animals, as well as vegetable fat. They are also present in the blood to enable the bidirectional transference of adipose fat and blood glucose from the liver, and are a major component of human skin oils. (Wikipedia) De novo biosynthesis of triglycerides is also known as the phosphatidic acid pathway, and it is mainly associated with the liver and adipose tissue. All membrane-localized enzymes are coloured dark green in the image. First, dihydroxyacetone phosphate (or glycerone phosphate) from glycolysis is used by the cytosolic enzyme glycerol-3-phosphate dehydrogenase [NAD(+)] to synthesize sn-glycerol 3-phosphate. Second, the mitochondrial outer membrane enzyme glycerol-3-phosphate acyltransferase esterifies an acyl-group to the sn-1 position of sn-glycerol 3-phosphate to form 1-acyl-sn-glycerol 3-phosphate (lysophosphatidic acid or LPA). The next three steps are localized to the endoplasmic reticulum membrane. The enzyme 1-acyl-sn-glycerol-3-phosphate acyltransferase converts LPA into phosphatidic acid (1,2-diacyl-sn-glycerol 3-phosphate) by esterifying an acyl-group to the sn-2 position of the glycerol backbone. Next, magnesium-dependent phosphatidate phosphatase catalyzes the conversion of phosphatidic acid into diacylglycerol. Last, the enzyme diacylglycerol O-acyltransferase synthesizes triacylglycerol from diacylglycerol and a fatty acyl-CoA.

## References
PMID 18238778, PMID 21873652, PMID 16214399, PMID 8944226, PMID 24549054, PMID 7772607, PMID 14702039, PMID 17974005